Phosphatidylcholine Biosynthesis PC(18:2(9Z,12Z)/20:3(8Z,11Z,14Z)) (SMP0086955, PW087974)

Organism: Rattus norvegicus
Category: Metabolite Pathway / Metabolic
Propagated by homology from PW015334

Summary:
Phosphatidylcholines (PC) are a class of phospholipids that incorporate a phosphocholine headgroup into a diacylglycerol backbone. They are the most abundant phospholipid in eukaryotic cell membranes and has both structural and signalling roles. In eukaryotes, there exist two phosphatidylcholine biosynthesis pathways: the Kennedy pathway and the methylation pathway. The Kennedy pathway begins with the direct phosphorylation of free choline into phosphocholine followed by conversion into CDP-choline and subsequently phosphatidylcholine. It is the major synthesis route in animals. The methylation pathway involves the 3 successive methylations of phosphatidylethanolamine to form phosphatidylcholine. The first reaction of the Kennedy pathway involves the cytosol-localized enzyme choline/ethanolamine kinase catalyzing the conversion of choline into phosphocholine. Second, choline-phosphate cytidylyltransferase, localized to the endoplasmic reticulum membrane, catalyzes the conversion of phosphocholine to CDP-choline. Last, choline/ethanolaminephosphotransferase catalyzes phosphatidylcholine biosynthesis from CDP-choline. It requires either magnesium or manganese ions as cofactors. A parallel Kennedy pathway forms phosphatidylethanolamine from ethanolamine - the only difference being a different enzyme, ethanolamine-phosphate cytidylyltransferase, catalyzing the second step. Phosphatidylethanolamine is also synthesized from phosphatidylserine in the mitochondrial membrane by phosphatidylserine decarboxylase. Phosphatidylethanolamine funnels into the methylation pathway in which phosphatidylethanolamine N-methyltransferase (PEMT) then catalyzes three sequential N-methylation steps to convert phosphatidylethanolamine to phosphatidylcholine. PEMT uses S-adenosyl-L-methionine as a methyl donor.

Steps:
1. PS(18:2(9Z,12Z)/20:3(8Z,11Z,14Z)) => PE(18:2(9Z,12Z)/20:3(8Z,11Z,14Z)) + Carbon dioxide; catalysed by Phosphatidylserine decarboxylase proenzyme, mitochondrial (Pisd)
2. Transport: PE(18:2(9Z,12Z)/20:3(8Z,11Z,14Z)) [Endoplasmic Reticulum Membrane] => PE(18:2(9Z,12Z)/20:3(8Z,11Z,14Z)) [Mitochondrial membrane]
3. Transport: PE(18:2(9Z,12Z)/20:3(8Z,11Z,14Z)) [Mitochondrial Inner Membrane] => PE(18:2(9Z,12Z)/20:3(8Z,11Z,14Z)) [Mitochondrial membrane]
4. PE(18:2(9Z,12Z)/20:3(8Z,11Z,14Z)) + S-Adenosylmethionine => S-Adenosylhomocysteine + PE-NMe(18:2(9Z,12Z)/20:3(8Z,11Z,14Z)); catalysed by Phosphatidylethanolamine N-methyltransferase (Pemt)
5. PE-NMe(18:2(9Z,12Z)/20:3(8Z,11Z,14Z)) + S-Adenosylmethionine => PE-NMe2(18:2(9Z,12Z)/20:3(8Z,11Z,14Z)) + S-Adenosylhomocysteine; catalysed by Phosphatidylethanolamine N-methyltransferase (Pemt); EC 2.1.1.71
6. PE-NMe2(18:2(9Z,12Z)/20:3(8Z,11Z,14Z)) + S-Adenosylmethionine => S-Adenosylhomocysteine + PC(18:2(9Z,12Z)/20:3(8Z,11Z,14Z)); catalysed by Phosphatidylethanolamine N-methyltransferase (Pemt); EC 2.1.1.71
7. Transport: PC(18:2(9Z,12Z)/20:3(8Z,11Z,14Z)) [Endoplasmic Reticulum Membrane] => PC(18:2(9Z,12Z)/20:3(8Z,11Z,14Z)) [Mitochondrial membrane]
8. Ethanolamine + Adenosine triphosphate => Adenosine diphosphate + Hydrogen Ion + O-Phosphoethanolamine; catalysed by Choline/ethanolamine kinase (Chka); EC 2.7.1.82
9. Cytidine triphosphate + O-Phosphoethanolamine => CDP-Ethanolamine + Pyrophosphate; catalysed by Ethanolamine-phosphate cytidylyltransferase (Pcyt2); EC 2.7.7.14
10. CDP-Ethanolamine + DG(18:2(9Z,12Z)/20:3(8Z,11Z,14Z)/0:0) => Cytidine monophosphate + PE(18:2(9Z,12Z)/20:3(8Z,11Z,14Z)); catalysed by Cholinephosphotransferase 1 (Chpt1)
11. Choline + Adenosine triphosphate => Adenosine diphosphate + Phosphorylcholine; catalysed by Choline/ethanolamine kinase (Chka)
12. Cytidine triphosphate + Phosphorylcholine => CDP-Choline + Pyrophosphate; catalysed by Choline-phosphate cytidylyltransferase (Pcyt1a); EC 2.7.7.15
13. DG(18:2(9Z,12Z)/20:3(8Z,11Z,14Z)/0:0) + CDP-Choline => Cytidine monophosphate + Hydrogen Ion + PC(18:2(9Z,12Z)/20:3(8Z,11Z,14Z)); catalysed by Cholinephosphotransferase 1 (Chpt1)

Proteins:
Phosphatidylethanolamine N-methyltransferase (Pemt, Q08388); Phosphatidylserine decarboxylase proenzyme, mitochondrial (Pisd, D3ZAW2); Choline-phosphate cytidylyltransferase A (Pcyt1a, P19836); Ethanolamine-phosphate cytidylyltransferase (Pcyt2, O88637); Choline kinase alpha (Chka, Q01134); Cholinephosphotransferase 1 (Chpt1, Q66H21)

Metabolites:
Adenosine diphosphate; Adenosine triphosphate; CDP-Choline; CDP-Ethanolamine; Carbon dioxide; Choline; Cytidine monophosphate; Cytidine triphosphate; DG(18:2(9Z,12Z)/20:3(8Z,11Z,14Z)/0:0); Ethanolamine; Hydrogen Ion; O-Phosphoethanolamine; PC(18:2(9Z,12Z)/20:3(8Z,11Z,14Z)); PE(18:2(9Z,12Z)/20:3(8Z,11Z,14Z)); PE-NMe(18:2(9Z,12Z)/20:3(8Z,11Z,14Z)); PE-NMe2(18:2(9Z,12Z)/20:3(8Z,11Z,14Z)); PS(18:2(9Z,12Z)/20:3(8Z,11Z,14Z)); Phosphorylcholine; Pyrophosphate; S-Adenosylhomocysteine; S-Adenosylmethionine

References:
PMID 10493918, PMID 15489334, PMID 22673903, PMID 2166941, PMID 8381041